Cutin, suberine and wax biosynthesis in Bos taurus
Subsystem of Path2Models BMID000000140566, a genome-scale metabolic model of Bos taurus. It holds 1 reaction and 1 gene.
The model assigns no subsystems; reactions are grouped by the KEGG pathway of their KEGG reaction, so a group may be only a fragment of its pathway. Arrows are two-way because the pipeline did not curate directions.

1. Acyl-CoA:long-chain-alcohol O-acyltransferase (MNXR59309_i), EC 2.3.1.75
   CoA + a long-chain ester <-> acyl-CoA + fatty alcohol  (intracellular)
   Genes: MetaCyc_ENSBTAG00000018839_MONOMER